AGORA2 Klebsiella pneumoniae UHKPC26: Pentose phosphate pathway
Organism: Klebsiella pneumoniae UHKPC26
29 reactions and 60 genes.
Reactions are grouped by the subsystem they have in other AGORA2 strains.

1. Deoxyribokinase (DRBK), EC 2.7.1.15
   ATP + 2-deoxy-D-ribose → 2-deoxy-D-ribose 5-phosphate(2-) + ADP + H+  (cytoplasm)
   Genes: HK34_RS07160 or HK34_RS07980 or WP_002882537.1 or WP_002886941.1 or WP_004153884.1 or HK34_RS17115 or HK34_RS00140
   Rhea 30874; KEGG R02750; MetaNetX MNXR97781

2. 2-Deoxy-D-ribose-5-phosphate acetaldehyde-lyase (DRPAr), EC 4.1.2.4
   2-deoxy-D-ribose 5-phosphate(2-) ⇌ Acetaldehyde + Glyceraldehyde 3-phosphate  (cytoplasm)
   Genes: HK34_RS23265 or HK34_RS00265
   MetaNetX MNXR50871

3. Transaldolase (TALA), EC 2.2.1.2
   Glyceraldehyde 3-phosphate + Sedoheptulose 7-phosphate ⇌ D-Erythrose 4-phosphate + D-Fructose 6-phosphate  (cytoplasm)
   Genes: 1284816.3.1207_41.peg or 1284816.3.2688_41.peg or 1284816.3.656_41.peg
   KEGG R01827; MetaNetX MNXR104715

4. Sedoheptulose 1,7-bisphosphate D-glyceraldehyde-3-phosphate-lyase (FBA3), EC 4.1.2.13
   Sedoheptulose 1,7-bisphosphate ⇌ Dihydroxyacetone phosphate + D-Erythrose 4-phosphate  (cytoplasm)
   Genes: HK34_RS18760 or HK34_RS07155 or HK34_RS14755
   MetaNetX MNXR2186

5. Transketolase (TKT2), EC 2.2.1.1
   D-Erythrose 4-phosphate + D-xylulose 5-phosphate(2-) ⇌ D-Fructose 6-phosphate + Glyceraldehyde 3-phosphate  (cytoplasm)
   Genes: 1284816.3.1585_42.peg or 1284816.3.1945_43.peg or 1284816.3.1946_44.peg or 1284816.3.2687_42.peg or 1284816.3.3994_43.peg or 1284816.3.3995_44.peg
   KEGG R01830; MetaNetX MNXR104869

6. D-xylulose-5-phosphate:thiamin diphosphate glycolaldehydetransferase (TDPGAT)
   H+ + Thiamine diphosphate + D-xylulose 5-phosphate(2-) ⇌ alpha,beta-Dihydroxyethyl-ThDP + Glyceraldehyde 3-phosphate  (cytoplasm)
   Genes: WP_002891360.1

7. Transketolase (TKT1), EC 2.2.1.1
   alpha-D-Ribose 5-phosphate + D-xylulose 5-phosphate(2-) ⇌ Glyceraldehyde 3-phosphate + Sedoheptulose 7-phosphate  (cytoplasm)
   Genes: 1284816.3.1585_42.peg or 1284816.3.1945_43.peg or 1284816.3.1946_44.peg or 1284816.3.2687_42.peg or 1284816.3.3994_43.peg or 1284816.3.3995_44.peg
   MetaNetX MNXR104868

8. ATPSedoheptulose 7-phosphate 1-phosphotransferase (PFK_3), EC 2.7.1.11
   ATP + Sedoheptulose 7-phosphate → ADP + H+ + Sedoheptulose 1,7-bisphosphate  (cytoplasm)
   Genes: HK34_RS20540 or HK34_RS06185
   MetaNetX MNXR4174

9. 2-Deoxy-D-Ribose 1-Phosphate 1, 5-Phosphomutase Ec:5.4.2.7 (r0570)
   2-Deoxy-D-ribose 1-phosphate ⇌ 2-deoxy-D-ribose 5-phosphate(2-)  (cytoplasm)
   Genes: WP_004151380.1 or HK34_RS23275 or HK34_RS22355
   MetaNetX MNXR4396

10. D-Glucono-1,5-lactone lactonohydrolase (G15LACH), EC 3.1.1.17
   Gluconolactone + H2O ⇌ D-gluconate + H+  (cytoplasm)
   Genes: WP_002914112.1
   MetaNetX MNXR5689

11. gluconate 2-dehydrogenase (acceptor) (AC2DHOR), EC 1.1.99.3
   FAD + D-gluconate → 2-Dehydro-D-gluconate + FADH2  (cytoplasm)
   Genes: HK34_RS08630 or HK34_RS08635 or HK34_RS08625
   MetaNetX MNXR82947

12. D-gluconate:NAPD oxidoreductase (GLCNOXy), EC 1.1.1.215
   D-gluconate + NADP+ ⇌ 2-Dehydro-D-gluconate + H+ + NADPH  (cytoplasm)
   Genes: WP_002908287.1 or WP_002908285.1
   MetaNetX MNXR6884

13. Gluconate dehydratase (GLCND), EC 4.2.1.39
   D-gluconate → 2-Dehydro-3-deoxy-D-gluconate + H2O  (cytoplasm)
   Genes: WP_002917960.1
   MetaNetX MNXR7637

14. gluconokinase (GNK), EC 2.7.1.12
   ATP + D-gluconate → 6-Phospho-D-gluconate + ADP + H+  (cytoplasm)
   Genes: WP_002920775.1 or HK34_RS24230 or HK34_RS24230 or WP_002920775.1
   Rhea 19436; KEGG R01737; MetaNetX MNXR100390

15. 6-phosphogluconate dehydratase (EDD), EC 4.2.1.12
   6-Phospho-D-gluconate → 2-Dehydro-3-deoxy-D-gluconate 6-phosphate + H2O  (cytoplasm)
   Genes: 1284816.3.153_2.peg
   MetaNetX MNXR1874

16. 2-dehydro-3-deoxy-phosphogluconate aldolase (EDA), EC 4.1.2.14
   2-Dehydro-3-deoxy-D-gluconate 6-phosphate → Glyceraldehyde 3-phosphate + Pyruvate  (cytoplasm)

17. Phosphogluconate Dehydrogenase (GND), EC 1.1.1.351, 1.1.1.44
   6-Phospho-D-gluconate + NADP+ → CO2 + NADPH + D-ribulose 5-phosphate(2-)  (cytoplasm)
   Genes: 1284816.3.3444_18.peg
   Rhea 10119; KEGG R01528; MetaNetX MNXR100389

18. Ribulose 5-Phosphate 3-Epimerase (RPE), EC 5.1.3.1
   D-ribulose 5-phosphate(2-) ⇌ D-xylulose 5-phosphate(2-)  (cytoplasm)
   Genes: HK34_RS06290 or HK34_RS00275 or HK34_RS24455 or WP_002920259.1
   KEGG R01529; MetaNetX MNXR104083

19. Ribose-5-Phosphate Isomerase (RPI), EC 5.3.1.6
   alpha-D-Ribose 5-phosphate ⇌ D-ribulose 5-phosphate(2-)  (cytoplasm)
   Genes: 1284816.3.1576_39.peg
   MetaNetX MNXR104084

20. glucose 6-phosphate dehydrogenase (G6PDH2)
   D-Glucose 6-phosphate + NADP+ → 6-phospho-D-glucono-1,5-lactone + H+ + NADPH  (cytoplasm)
   Genes: HK34_RS25890 or WP_002911427.1

21. 6-Phosphogluconolactonase (PGL), EC 3.1.1.31
   6-phospho-D-glucono-1,5-lactone + H2O → 6-Phospho-D-gluconate + H+  (cytoplasm)
   Genes: 1284816.3.299_32.peg
   Rhea 12559; KEGG R02035; MetaNetX MNXR102539

22. Glucose dehydrogenase (ubiquinone-8 as acceptor), periplasmatic (GLCDepp)
   D-glucose [periplasm] + H2O [periplasm] + Ubiquinone-8 [cytoplasm] → D-gluconate [periplasm] + H+ [periplasm] + Ubiquinol-8 [cytoplasm]

23. ATP:Sedoheptulose 1-Phosphotransferase (HMR_9800), EC 2.7.1.3
   Sedoheptulose + ATP ⇌ Sedoheptulose 1-phosphate + ADP + H+  (cytoplasm)
   Genes: HK34_RS02850
   KEGG R03819

24. Phosphopentomutase (PPM), EC 5.4.2.-, 5.4.2.2, 5.4.2.7
   alpha-D-Ribose 1-phosphate ⇌ alpha-D-Ribose 5-phosphate  (cytoplasm)
   Genes: HK34_RS23275 or WP_004151380.1 or HK34_RS22355
   MetaNetX MNXR103115

25. Phosphoribosylpyrophosphate Synthetase (PRPPS), EC 2.7.6.1
   ATP + alpha-D-Ribose 5-phosphate ⇌ AMP + H+ + 5-Phospho-alpha-D-ribose 1-diphosphate  (cytoplasm)
   Genes: WP_002910407.1 or HK34_RS21265 or WP_002915217.1
   MetaNetX MNXR103215

26. Ribokinase (RBK), EC 2.7.1.15
   ATP + D-ribose → ADP + H+ + alpha-D-Ribose 5-phosphate  (cytoplasm)
   Genes: HK34_RS07160 or HK34_RS07980 or WP_002882537.1 or WP_004153884.1 or WP_002886941.1 or HK34_RS17115 or HK34_RS00140
   MetaNetX MNXR103431

27. D-Ribulokinase (RBK_D), EC 2.7.1.47
   ATP + D-ribulose → ADP + H+ + D-ribulose 5-phosphate(2-)  (cytoplasm)
   Genes: WP_002912697.1 or HK34_RS10110 or WP_002888368.1 or HK34_RS14745 or HK34_RS14765 or WP_004151131.1

28. L-ribulokinase (L-ribulose) (RBK_L1), EC 2.7.1.16
   ATP + L-Ribulose → ADP + H+ + L-Ribulose 5-phosphate  (cytoplasm)
   Genes: WP_002912697.1 or HK34_RS10110 or WP_002888368.1
   MetaNetX MNXR5448

29. Xylulokinase (XYLK), EC 2.7.1.17
   ATP + D-xylulose → ADP + H+ + D-xylulose 5-phosphate(2-)  (cytoplasm)
   Genes: HK34_RS11840 or HK34_RS00260 or HK34_RS14050 or HK34_RS14720
   KEGG R01639; MetaNetX MNXR105255